AGORA2 Helicobacter pylori HP250BFii: ROS detoxification
Organism: Helicobacter pylori HP250BFii
3 reactions and 5 genes.
Reactions are grouped by the subsystem they have in other AGORA2 strains.

- 2 H+ + 2 superoxide → Hydrogen peroxide + O2 in the cytoplasm. Superoxide Dismutase (EC 1.15.1.1), encoded by HMPREF1444_RS04965. KEGG R00275; MetaNetX MNXR104498.
- Hydrogen peroxide + Reduced thioredoxin → 2 H2O + Oxidized thioredoxin in the cytoplasm. hydrogen peroxide reductase (thioredoxin) (EC 1.11.1.7), encoded by HMPREF1444_RS08690 or HMPREF1444_RS04245. MetaNetX MNXR84323.
- 2 Hydrogen peroxide → 2 H2O + O2 in the cytoplasm. Hydrogen-Peroxide:Hydrogen-Peroxide Oxidoreductase Ec:1.11.1.6, encoded by HMPREF1444_RS04010 or HMPREF1444_RS06565. MetaNetX MNXR1045.